Acylglycerides metabolism in Homo sapiens
Subsystem of blankName (saracardoso/Metabolic_Models), a genome-scale metabolic model of Homo sapiens. It holds 21 reactions and 39 genes.

reaction | equation | compartment | EC | gene rule | PMID
MAR00001 | chylomicron -> chylomicron remnant + 77243 TAG-chylomicron pool | extracellular | 3.1.1.34, 3.1.1.23 | MGLL or ABHD12 or SDC1 or HSPG2 or ABHD6 or LPL or GPIHBP1 | 3942763, 1279089, 5057882, 8728311, 16200213 Closed in the default model.
MAR00002 | H2O + TAG-chylomicron pool -> 1,2-diacylglycerol-chylomicron pool + fatty acid-chylomicron pool | extracellular | 3.1.1.34 | LPL | - Closed in the default model.
MAR00003 | 1,2-diacylglycerol-chylomicron pool + H2O -> 1-acylglycerol-chylomicron pool + fatty acid-chylomicron pool | extracellular | 3.1.1.3 | PNPLA4 or LIPE or PNPLA3 or LIPG or AADAC or DAGLA or DAGLB or LIPC or CEL or PNLIP or PNPLA2 or LIPF or PNLIPRP1 or PNLIPRP3 or PNLIPRP2 | 11040182, 1379598, 11812220, 15224187 Closed in the default model.
MAR00005 | 1-acylglycerol-chylomicron pool + H2O -> glycerol + fatty acid-chylomicron pool | cytosol | 3.1.1.23 | MGLL or ABHD12 or ABHD6 | 2318975, 15272052, 8526865, 889853, 9341166 Closed in the default model.
MAR00449 | FAD + sn-glycerol-3-phosphate -> DHAP + FADH2 | mitochondria | 1.1.5.3 | GPD2 | 7821823, 8687421, 8163052
MAR00668 | 1,2-diacylglycerol-LD-PI pool + H2O -> 1-acylglycerol-LD-PI pool + H+ + fatty acid pool | cytosol | 3.1.1.3 | PNPLA4 or LIPE or PNPLA3 or LIPG or AADAC or DAGLA or DAGLB or LIPC or CEL or PNLIP or PNPLA2 or LIPF or PNLIPRP1 or PNLIPRP3 or PNLIPRP2 | 11812220, 15224187
MAR00683 | 1-acylglycerol-LD-PI pool + H2O -> glycerol + H+ + fatty acid pool | cytosol | 3.1.1.23 | MGLL or ABHD12 or ABHD6 | 15272052, 8526865, 889853, 9341166
MAR00669 | 1,2-diacylglycerol-LD-PC pool + H2O -> 1-acylglycerol-LD-PC pool + H+ + fatty acid pool | cytosol | 3.1.1.3 | PNPLA4 or LIPE or PNPLA3 or LIPG or AADAC or DAGLA or DAGLB or LIPC or CEL or PNLIP or PNPLA2 or LIPF or PNLIPRP1 or PNLIPRP3 or PNLIPRP2 | 11812220, 15224187
MAR00680 | 1-acylglycerol-LD-PC pool + H2O -> glycerol + H+ + fatty acid pool | cytosol | 3.1.1.23 | MGLL or ABHD12 or ABHD6 | 15272052, 8526865, 889853, 9341166 Closed in the default model.
MAR00670 | 1,2-diacylglycerol-LD-PE pool + H2O -> 1-acylglycerol-LD-PE pool + H+ + fatty acid pool | cytosol | 3.1.1.3 | PNPLA4 or LIPE or PNPLA3 or LIPG or AADAC or DAGLA or DAGLB or LIPC or CEL or PNLIP or PNPLA2 or LIPF or PNLIPRP1 or PNLIPRP3 or PNLIPRP2 | 11812220, 15224187
MAR00681 | 1-acylglycerol-LD-PE pool + H2O -> glycerol + H+ + fatty acid pool | cytosol | 3.1.1.23 | MGLL or ABHD12 or ABHD6 | 15272052, 8526865, 889853, 9341166 Closed in the default model.
MAR00671 | 1,2-diacylglycerol-LD-PS pool + H2O -> 1-acylglycerol-LD-PS pool + H+ + fatty acid pool | cytosol | 3.1.1.3 | PNPLA4 or LIPE or PNPLA3 or LIPG or AADAC or DAGLA or DAGLB or LIPC or CEL or PNLIP or PNPLA2 or LIPF or PNLIPRP1 or PNLIPRP3 or PNLIPRP2 | 11812220, 15224187
MAR00682 | 1-acylglycerol-LD-PS pool + H2O -> glycerol + H+ + fatty acid pool | cytosol | 3.1.1.23 | MGLL or ABHD12 or ABHD6 | 15272052, 8526865, 889853, 9341166 Closed in the default model.
MAR00672 | 1,2-diacylglycerol-LD-SM pool + H2O -> 1-acylglycerol-LD-SM pool + H+ + fatty acid pool | cytosol | 3.1.1.3 | PNPLA4 or LIPE or PNPLA3 or LIPG or AADAC or DAGLA or DAGLB or LIPC or CEL or PNLIP or PNPLA2 or LIPF or PNLIPRP1 or PNLIPRP3 or PNLIPRP2 | 11812220, 15224187
MAR00684 | 1-acylglycerol-LD-SM pool + H2O -> glycerol + H+ + fatty acid pool | cytosol | 3.1.1.23 | MGLL or ABHD12 or ABHD6 | 15272052, 8526865, 889853, 9341166 Closed in the default model.
MAR07588 | DHAP + acyl-CoA pool -> acylglycerone-phosphate + CoA | cytosol | 2.3.1.42 | GNPAT | -
MAR00604 | 1,2-diacylglycerol-LD-TAG pool + ATP -> ADP + H+ + phosphatidate-LD-TAG pool | cytosol | 2.7.1.107 | DGKG or DGKA or DGKD or DGKH or DGKB or DGKQ or DGKZ or DGKE or DGKI or DGKK | - Closed in the default model.
MAR00605 | 1,2-diacylglycerol-LD-TAG pool + acyl-CoA pool -> CoA + TAG-LD pool | cytosol | 2.3.1.20, 2.3.1.22 | DGAT2 or MOGAT3 or MOGAT1 or MOGAT2 or DGAT1 | 9789033
MAR00665 | H2O + TAG-LD pool -> 1,2-diacylglycerol-LD-TAG pool + H+ + fatty acid pool | cytosol | 3.1.1.3 | PNPLA4 or LIPE or PNPLA3 or LIPG or AADAC or DAGLA or DAGLB or LIPC or CEL or PNLIP or PNPLA2 or LIPF or PNLIPRP1 or PNLIPRP3 or PNLIPRP2 | 11812220, 15224187
MAR00667 | 1,2-diacylglycerol-LD-TAG pool + H2O -> 1-acylglycerol-LD-TG1 pool + H+ + fatty acid pool | cytosol | 3.1.1.3 | PNPLA4 or LIPE or PNPLA3 or LIPG or AADAC or DAGLA or DAGLB or LIPC or CEL or PNLIP or PNPLA2 or LIPF or PNLIPRP1 or PNLIPRP3 or PNLIPRP2 | 11812220, 15224187
MAR00679 | 1-acylglycerol-LD-TG1 pool + H2O -> glycerol + H+ + fatty acid pool | cytosol | 3.1.1.23 | MGLL or ABHD12 or ABHD6 | 15272052, 8526865, 889853, 9341166 Closed in the default model.

Genes: MGLL, ABHD12, SDC1, HSPG2, ABHD6, LPL, GPIHBP1, PNPLA4, LIPE, PNPLA3, LIPG, AADAC, DAGLA, DAGLB, LIPC, CEL, PNLIP, PNPLA2, LIPF, PNLIPRP1, PNLIPRP3, PNLIPRP2, GPD2, DGKG, DGKA, DGKD, DGKH, DGKB, DGKQ, DGKZ, DGKE, DGKI, DGKK, DGAT2, MOGAT3, MOGAT1, MOGAT2, DGAT1, GNPAT